Core_model_1_0_0_alpha (Subasree514/Flux_Simulations): photosynthesis light reactions
Organism: an organism or community that the file does not name
4 reactions.

1. 1.18.1.2-RXN:Ferredoxin--NADP(+) reductase
   NADP + H+ + 2 Reduced_ferredoxins <=> NADPH + 2 Oxidized_ferredoxins  (plastid)

2. RXN490-3650:NIL, EC 1.97.1.-
   Photon + Plastocyanin_Reduced + Oxidized_ferredoxins => Reduced_ferredoxins + Oxidized_Plastocyanins  (plastid)

3. PLASTOQUINOL--PLASTOCYANIN-REDUCTASE-RXN:Plastoquinol--plastocyanin reductase, EC 1.10.99.1
   PLASTOQUINOL_1 [plastid] + 2 H+ [plastid] + 2 Oxidized_Plastocyanins [plastid] => PLASTOQUINONE [plastid] + 4 H+ [thylakoid] + 2 Plastocyanin_Reduced [plastid]

4. PSII-RXN:NIL, EC 1.10.3.-
   2 PLASTOQUINONE [plastid] + 2 H2O [plastid] + 4 H+ [plastid] + 4 Photon [plastid] => 2 PLASTOQUINOL_1 [plastid] + OXYGEN-MOLECULE [plastid] + 4 H+ [thylakoid]